Yakk_modified_4 (Clem-Jos/pairwise_tool_comp): colanic acid building blocks biosynthesis
Organism: an organism or community that the file does not name
7 reactions and 7 genes.
The model file names no subsystems; reactions are grouped by the subsystem or pathway that their identifiers have in BiGG, VMH, KEGG or MetaCyc, so a group may be only a fragment of its pathway.

- GDP MANNOSE c → GDP 4 DEHYDRO 6 DEOXY D MANNOSE c + WATER_c in the cytoplasm. GDPmannose 4,6-hydro-lyase, encoded by COBRAProtein407.
- UDP GLUCOSE c + 2 NAD_c + WATER_c → UDP GLUCURONATE c + 3 HYDROGEN MOLECULE c + 2 NADH_c in the cytoplasm. UDPglucose:NAD+ oxidoreductase, encoded by COBRAProtein498.
- UTP_c + HYDROGEN MOLECULE c + GLC 1 P c → UDP GLUCOSE c + PPI_c in the cytoplasm. UTP:alpha-D-glucose-1-phosphate uridylyltransferase, encoded by COBRAProtein251.
- MANNOSE 6P c → MANNOSE 1P c in the cytoplasm. D-Mannose 6-phosphate 1,6-phosphomutase, encoded by COBRAProtein443.
- GLC 1 P c ⇌ ALPHA GLC 6 P c in the cytoplasm. alpha-D-Glucose 1-phosphate 1,6-phosphomutase, encoded by COBRAProtein443.
- MANNOSE 6P c ⇌ FRUCTOSE 6P c in the cytoplasm. D-mannose-6-phosphate aldose-ketose-isomerase, encoded by COBRAProtein449.
- UDP GALACTOSE c → UDP GLUCOSE c in the cytoplasm. UDPglucose 4-epimerase, encoded by COBRAProtein462 or COBRAProtein461.

Genes: COBRAProtein251, COBRAProtein407, COBRAProtein443, COBRAProtein449, COBRAProtein462, COBRAProtein461, COBRAProtein498